AGORA2 Escherichia coli 2860050: Biotin metabolism
Organism: Escherichia coli 2860050
19 reactions and 12 genes.

1. 8-amino-7-oxononanoate synthase, EC 2.3.1.47
   L-alanine + H+ + Pimeloyl-CoA <-> 8-Amino-7-oxononanoate + CO2 + CoA  (cytosol)

2. adenosylmethionine-8-amino-7-oxononanoate transaminase, EC 2.6.1.62
   8-Amino-7-oxononanoate + S-Adenosyl-L-methionine <-> S-Adenosyl-4-methylthio-2-oxobutanoate + 7,8-Diaminononanoate  (cytosol)
   Genes: 1116021.3.793.peg

3. dethiobiotin synthase, EC 6.3.3.3
   ATP + CO2 + 7,8-Diaminononanoate -> ADP + Dethiobiotin + 3 H+ + phosphate  (cytosol)
   Genes: 1116021.3.1838.peg or 1116021.3.797.peg

4. Biotin synthase, EC 2.8.1.6
   S-Adenosyl-L-methionine + Dethiobiotin + Sulfur -> Biotin + 5-Deoxyadenosine + H+ + L-methionine  (cytosol)
   Genes: 1116021.3.794.peg

5. Biotin-amide amidohydrolase
   Biotin amide + H2O <-> Biotin + Ammonium  (cytosol)
   Genes: WP_001712191.1 or EC2860050_RS22260

6. Biotin sulfoxide reductase, EC 1.-.-.-
   d-biotin d-sulfoxide + H+ + NADH -> Biotin + H2O + NAD+  (cytosol)
   Genes: EC2860050_RS19995

7. Biotin sulfoxide reductase, EC 1.-.-.-
   d-biotin d-sulfoxide + H+ + NADPH -> Biotin + H2O + NADP+  (cytosol)
   Genes: EC2860050_RS19995

8. biotin-carboxyl-carrier-protein:carbon-dioxide ligase (ADP-forming)
   Holocarboxylase (biotin covalent bound to Lys residue of apoC) + ATP + Bicarbonate -> ADP + Carboxybiotin-carboxyl-carrier protein + H+ + phosphate  (cytosol)
   Genes: (EC2860050_RS18585 and unknown gene and EC2860050_RS18735 and EC2860050_RS18580) or WP_000815510.1

9. Biotinidase (Biotin), EC 3.5.1.12
   Biocytin + H2O -> Biotin + L-lysine  (cytosol)
   Genes: WP_001712191.1 or EC2860050_RS22260

10. Malonyl-CoA methyltransferase BioC, EC 2.1.1.197
   S-Adenosyl-L-methionine + Malonyl-CoA -> S-Adenosyl-L-homocysteine + Malonyl-CoA methyl ester  (cytosol)

11. Malonyl-CoA condensation catalyzed by FabH
   H+ + Malonyl-[acyl-carrier protein] + Malonyl-CoA methyl ester -> 3-ketoglutaryl-ACP methyl ester + CO2 + CoA  (cytosol)

12. 3-ketoacyl-ACP-reductase (FabG)
   3-ketoglutaryl-ACP methyl ester + H+ + NADPH -> 3-hydroxyglutaryl-ACP methyl ester + NADP+  (cytosol)

13. 3-hydroxyacyl-ACP-dehydratase (FabZ)
   3-hydroxyglutaryl-ACP methyl ester -> Enoylglutaryl-ACP methyl ester + H2O  (cytosol)

14. Enoyl-ACP-reductase (FabI)
   Enoylglutaryl-ACP methyl ester + H+ + NADPH -> Glutaryl-ACP methyl ester + NADP+  (cytosol)

15. Glutaryl-ACP condensation catalyzed by FabB or FabF
   Glutaryl-ACP methyl ester + H+ + Malonyl-[acyl-carrier protein] -> 3-ketopimeloyl-ACP methyl ester + acyl carrier protein + CO2  (cytosol)

16. 3-ketoacyl-ACP-reductase (FabG)
   3-ketopimeloyl-ACP methyl ester + H+ + NADPH -> 3-hydroxypimeloyl-ACP methyl ester + NADP+  (cytosol)

17. 3-hydroxyacyl-ACP-dehydratase (FabZ)
   3-hydroxypimeloyl-ACP methyl ester -> Enoylpimeloyl-ACP methyl ester + H2O  (cytosol)

18. Enoyl-ACP-reductase (FabI)
   Enoylpimeloyl-ACP methyl ester + H+ + NADPH -> NADP+ + Pimeloyl-ACP methyl ester  (cytosol)

19. Cleavage of ester from pimeloyl-ACP methyl ester (BioH), EC 3.1.1.85
   H2O + Pimeloyl-ACP methyl ester -> H+ + methanol + Pimeloyl-ACP  (cytosol)
   Genes: 1116021.3.3818_4.peg